Vitamin B6 metabolism - Colwellia sp. Arc7-635
KEGG pathway cov00750
Organism: Colwellia sp. Arc7-635 (Prokaryotes > Bacteria > other Gammaproteobacteria > Colwellia)
Derived from the reference map by orthology, which does not show that the pathway is active here.
Class: Metabolism > Metabolism of cofactors and vitamins

Pyridoxal phosphate biosynthesis, erythrose-4P => pyridoxal-P (module M00124, complete in this genome):
1) D-Erythrose 4-phosphate <=> 4-Phospho-D-erythronate. D-Erythrose 4-phosphate + NAD+ + H2O <=> 4-Phospho-D-erythronate + NADH + H+ (R01825, EC 1.2.1.72). Catalysed by D-erythrose 4-phosphate dehydrogenase: EKO29_17040.
2) 4-Phospho-D-erythronate <=> 2-Oxo-3-hydroxy-4-phosphobutanoate. 4-Phospho-D-erythronate + NAD+ <=> 2-Oxo-3-hydroxy-4-phosphobutanoate + NADH + H+ (R04210, EC 1.1.1.290). Catalysed by erythronate-4-phosphate dehydrogenase: EKO29_15690.
3) 2-Oxo-3-hydroxy-4-phosphobutanoate <=> O-Phospho-4-hydroxy-L-threonine. O-Phospho-4-hydroxy-L-threonine + 2-Oxoglutarate <=> 2-Oxo-3-hydroxy-4-phosphobutanoate + L-Glutamate (R05085, EC 2.6.1.52). Catalysed by phosphoserine aminotransferase: serC (EKO29_10945).
4) O-Phospho-4-hydroxy-L-threonine => 2-Amino-3-oxo-4-phosphonooxybutyrate. O-Phospho-4-hydroxy-L-threonine + NAD+ <=> 2-Amino-3-oxo-4-phosphonooxybutyrate + NADH + H+ (R05681, EC 1.1.1.262). Catalysed by 4-hydroxythreonine-4-phosphate dehydrogenase: pdxA (EKO29_03795).
5) 2-Amino-3-oxo-4-phosphonooxybutyrate => 3-Amino-2-oxopropyl phosphate. 2-Amino-3-oxo-4-phosphonooxybutyrate <=> 3-Amino-2-oxopropyl phosphate + CO2 (R07406, EC 1.1.1.262). Catalysed by 4-hydroxythreonine-4-phosphate dehydrogenase: pdxA.
6) 3-Amino-2-oxopropyl phosphate => Pyridoxine phosphate. 3-Amino-2-oxopropyl phosphate + 1-Deoxy-D-xylulose 5-phosphate <=> Pyridoxine phosphate + Orthophosphate + 2 H2O (R05838, EC 2.6.99.2). Catalysed by pyridoxine 5-phosphate synthase: EKO29_04330.
7) Pyridoxine phosphate => Pyridoxal phosphate. Pyridoxine phosphate + Oxygen <=> Hydrogen peroxide + Pyridoxal phosphate (R00278, EC 1.4.3.5). Catalysed by pyridoxamine 5'-phosphate oxidase: pdxH (EKO29_14950).

Further reactions:
  O-Phospho-4-hydroxy-L-threonine => 4-Hydroxy-L-threonine. O-Phospho-4-hydroxy-L-threonine + H2O <=> 4-Hydroxy-L-threonine + Orthophosphate (R05086, EC 4.2.3.1). Catalysed by threonine synthase: EKO29_04080.
  Pyridoxal => Pyridoxal phosphate. ATP + Pyridoxal <=> ADP + Pyridoxal phosphate (R00174, EC 2.7.1.35). Catalysed by pyridoxine kinase: pdxY (EKO29_10490).
  Pyridoxine <=> Pyridoxal. Pyridoxine + Oxygen <=> Pyridoxal + Hydrogen peroxide (R01711, EC 1.4.3.5). Catalysed by pyridoxamine 5'-phosphate oxidase: pdxH.
  Pyridoxine => Pyridoxine phosphate. ATP + Pyridoxine <=> ADP + Pyridoxine phosphate (R01909, EC 2.7.1.35). Catalysed by pyridoxine kinase: pdxY.
  Pyridoxamine phosphate => Pyridoxal phosphate. Pyridoxamine phosphate + H2O + Oxygen <=> Pyridoxal phosphate + Ammonia + Hydrogen peroxide (R00277, EC 1.4.3.5). Catalysed by pyridoxamine 5'-phosphate oxidase: pdxH.
  Pyridoxamine <=> Pyridoxal. Pyridoxamine + H2O + Oxygen <=> Pyridoxal + Ammonia + Hydrogen peroxide (R01710, EC 1.4.3.5). Catalysed by pyridoxamine 5'-phosphate oxidase: pdxH.
  Pyridoxamine => Pyridoxamine phosphate. ATP + Pyridoxamine <=> ADP + Pyridoxamine phosphate (R02493, EC 2.7.1.35). Catalysed by pyridoxine kinase: pdxY.

Modules complete in this genome:
  Pyridoxal phosphate biosynthesis, erythrose-4P => pyridoxal-P (M00124)
